YL31 (AGStecher/OMM12-Resource): UDP-alpha-D-glucose biosynthesis I
Organism: Flavonifractor plautii
6 reactions and 2 genes.

- UTP + Glucose-1-phosphate <=> PPi + UDP-glucose in the cytosol. UTP:alpha-D-glucose-1-phosphate uridylyltransferase (EC 2.7.7.64, 2.7.7.9), encoded by QQR04994_1.
- Glucose-1-phosphate <=> D-glucose-6-phosphate in the cytosol. alpha-D-Glucose 1-phosphate 1,6-phosphomutase (EC 5.4.2.2, 2.7.5.1), encoded by QQR05129_1.
- Ribose 1-phosphate <=> ribose-5-phosphate in the cytosol. D-Ribose 1,5-phosphomutase (EC 5.4.2.2, 2.7.5.1), encoded by QQR05129_1.
- alpha-D-Hexose 1-phosphate <=> alpha-D-Hexose 6-phosphate in the cytosol. alpha-D-Hexose 1-phosphate 1,6-phosphomutase (EC 5.4.2.2, 2.7.5.1), encoded by QQR05129_1.
- Glucose-1-phosphate <=> beta-D-Glucose 6-phosphate in the cytosol. alpha-D-glucose 1,6-phosphomutase (EC 5.4.2.2, 2.7.5.1), encoded by QQR05129_1.
- Ribose 1-phosphate <=> alpha-D-Ribose 5-phosphate in the cytosol. D-Ribose 1,5-phosphomutase (EC 5.4.2.2, 2.7.5.1), encoded by QQR05129_1.